# Cardiolipin Biosynthesis CL(i-15:0/i-20:0/i-21:0/i-21:0) (PW557305)

Organism: Mus musculus
Category: Metabolic
Propagated by homology from PW502740

## Description
Cardiolipin (CL) is an important component of the inner mitochondrial membrane where it constitutes about 20% of the total lipid composition. It is essential for the optimal function of numerous enzymes that are involved in mitochondrial energy metabolism (Wikipedia). Cardiolipin biosynthesis occurs mainly in the mitochondria, but there also exists an alternative synthesis route for CDP-diacylglycerol that takes place in the endoplasmic reticulum. This second route may supplement this pathway. All membrane-localized enzymes are coloured dark green in the image. First, dihydroxyacetone phosphate (or glycerone phosphate) from glycolysis is used by the cytosolic enzyme glycerol-3-phosphate dehydrogenase [NAD(+)] to synthesize sn-glycerol 3-phosphate. Second, the mitochondrial outer membrane enzyme glycerol-3-phosphate acyltransferase esterifies an acyl-group to the sn-1 position of sn-glycerol 3-phosphate to form 1-acyl-sn-glycerol 3-phosphate (lysophosphatidic acid or LPA). Third, the enzyme 1-acyl-sn-glycerol-3-phosphate acyltransferase converts LPA into phosphatidic acid (PA or 1,2-diacyl-sn-glycerol 3-phosphate) by esterifying an acyl-group to the sn-2 position of the glycerol backbone. PA is then transferred to the inner mitochondrial membrane to continue cardiolipin synthesis. Fourth, magnesium-dependent phosphatidate cytidylyltransferase catalyzes the conversion of PA into CDP-diacylglycerol. Fifth, CDP-diacylglycerol--glycerol-3-phosphate 3-phosphatidyltransferase synthesizes phosphatidylglycerophosphate (PGP). Sixth, phosphatidylglycerophosphatase and protein-tyrosine phosphatase dephosphorylates PGP to form phosphatidylglycerol (PG). Last, cardiolipin synthase catalyzes the synthesis of cardiolipin by transferring a phosphatidyl group from a second CDP-diacylglycerol to PG. It requires a divalent metal cation cofactor.

## Reactions among these elements
1. Dihydroxyacetone phosphate + NADH => Glycerol 3-phosphate + NAD; catalysed by Glycerol-3-phosphate dehydrogenase [NAD(+)], cytoplasmic (Gpd1)
2. Isopentadecanoyl-CoA + Glycerol 3-phosphate => Coenzyme A + LysoPA(i-15:0/0:0); catalysed by Glycerol-3-phosphate acyltransferase

## Proteins
Glycerol-3-phosphate dehydrogenase [NAD(+)], cytoplasmic (Gpd1, P13707); Glycerol-3-phosphate dehydrogenase [NAD(+)], cytoplasmic (Gpd1, Q5DTS5); 1-Acyl-sn-glycerol-3-phosphate acyltransferase epsilon (Agpat5, Q9D1E8); 1-acyl-sn-glycerol-3-phosphate acyltransferase epsilon (Agpat5, Q8CGN6); Phosphatidate cytidylyltransferase 2 (Cds2, Q99L43); Phosphatidate cytidylyltransferase 2 (Cds2, Q6NSU1); CDP-diacylglycerol--glycerol-3-phosphate 3-phosphatidyltransferase, mitochondrial (Pgs1, Q8BHF7); CDP-diacylglycerol--glycerol-3-phosphate 3-phosphatidyltransferase, mitochondrial (Pgs1, Q8R4R7); Phosphatidylglycerophosphatase and protein-tyrosine phosphatase 1 (Ptpmt1, Q66GT5); Phosphatidylglycerophosphatase and protein-tyrosine phosphatase 1 (Ptpmt1, Q9D622); Glycerol-3-phosphate acyltransferase; Cardiolipin synthase

## Genes in the diagram
Gpam, Crls1

## Metabolites
CDP-DG(i-15:0/i-20:0); CDP-DG(i-21:0/i-21:0); Coenzyme A; Cytidine monophosphate; Cytidine triphosphate; Dihydroxyacetone phosphate; Glycerol 3-phosphate; Hydrogen Ion; Isoeicosanoyl-CoA; Isopentadecanoyl-CoA; LysoPA(i-15:0/0:0); NAD; NADH; PG(16:0/16:0); Phosphate; Pyrophosphate; Water